succinate to cytochrome bd oxidase electron transfer in an organism or community that the file does not name
Subsystem of akk_GCF_018847015.1 (Zhangjyfree/fast-mic-manuscript), a genome-scale metabolic model of an organism or community that the file does not name. It holds 8 reactions and 3 genes.

1. ubiquinol oxidase, EC 7.1.1.7
   4 H+ [cytosol] + O2 [cytosol] + 2 Ubiquinol-8 [cytosol] => 2 H2O [cytosol] + 4 H+ [extracellular space] + 2 Ubiquinone-8 [cytosol]
   Genes: NZ_CP072018_1_2088 and NZ_CP072018_1_2089

2. fumarate reductase, EC 1.3.5.1
   Fumarate + Menaquinol 8 => Succinate + Menaquinone 8  (cytosol)
   Genes: NZ_CP072018_1_1247

3. fumarate reductase complex (i.e. FRD, involved in anaerobic respiration, repressed in aerobic respiration), EC 1.3.5.1
   Succinate + Ubiquinone-8 => Fumarate + Ubiquinol-8  (cytosol)
   Genes: NZ_CP072018_1_1247

4. fumarate reductase, EC 1.3.5.1
   Fumarate + 2-Demethylmenaquinol 8 => Succinate + 2-Demethylmenaquinone 8  (cytosol)
   Genes: NZ_CP072018_1_1247

5. Succinic dehydrogenase, EC 1.3.5.1
   Succinate + Ubiquinone-6 => Fumarate + Ubiquinol-6  (cytosol)
   Genes: NZ_CP072018_1_1247

6. fumarate reductase, EC 1.3.5.1
   Fumarate + Menaquinol6 => Succinate + Menaquinone6  (cytosol)
   Genes: NZ_CP072018_1_1247

7. succinate dehydrogenase (menaquinol 7:0 proton), EC 1.3.5.1
   Fumarate [cytosol] + mql7 [extracellular space] <=> Succinate [cytosol] + Menaquinone 7 [extracellular space]
   Genes: NZ_CP072018_1_1247

8. succinate dehydrogenase (methylmenaquinol 7: 0proton), EC 1.3.5.1
   Fumarate [cytosol] + methymenaquinol 7 [extracellular space] => Succinate [cytosol] + methylmenaquinone 7 [extracellular space]
   Genes: NZ_CP072018_1_1247

Genes: NZ_CP072018_1_1247, NZ_CP072018_1_2088, NZ_CP072018_1_2089